One subsystem of output_pathwaytools_IAI1 (PaulineGHG/aucomana), a genome-scale metabolic model of an organism or community that the file does not name: 15 reactions and 30 genes.

- 2-phospho-D-glycerate <=> H2O + phosphoenolpyruvate in the cytosol. putative enolase/dehydratase, encoded by (ECIAI1_4169) or (ECIAI1_2887) or (ECIAI1_1631).
- phosphoenolpyruvate + ADP + H+ => pyruvate + ATP in the cytosol. pyruvate kinase I, encoded by (ECIAI1_1728) or (ECIAI1_1927).
- (R)-lactate + NAD+ <=> pyruvate + NADH + H+ in the cytosol. fermentative D-lactate dehydrogenase, NAD-dependent, encoded by (ECIAI1_1380) or (ECIAI1_2211).
- ethanol + NAD+ <=> acetaldehyde + NADH + H+ in the cytosol. alcohol dehydrogenase, 1-propanol preferring, encoded by (ECIAI1_3757) or (ECIAI1_2501) or (ECIAI1_0357) or (ECIAI1_1259) or (ECIAI1_1482).
- acetaldehyde + coenzyme A + NAD+ <=> acetyl-CoA + NADH + H+ in the cytosol. putative aldehyde dehydrogenase, ethanolamine utilization protein, encoded by (ECIAI1_2503) or (ECIAI1_1259) or (ECIAI1_0352).
- phosphate + acetyl-CoA <=> acetyl phosphate + coenzyme A in the cytosol. phosphate acetyltransferase, encoded by (ECIAI1_2372) or (ECIAI1_2511) or (ECIAI1_2506).
- β-D-fructofuranose + ATP => H+ + β-D-fructofuranose 6-phosphate + ADP in the cytosol. Fructokinase, encoded by (ECIAI1_0394) or (ECIAI1_2427).
- D-glucopyranose 6-phosphate <=> β-D-fructofuranose 6-phosphate in the cytosol. glucosephosphate isomerase, encoded by ECIAI1_4250.
- D-glyceraldehyde 3-phosphate + phosphate + NAD+ <=> H+ + 3-phospho-D-glyceroyl phosphate + NADH in the cytosol. glyceraldehyde-3-phosphate dehydrogenase C, encoded by (ECIAI1_1843) or (ECIAI1_1411).
- 3-phospho-D-glycerate + ATP <=> 3-phospho-D-glyceroyl phosphate + ADP in the cytosol. phosphoglycerate kinase, encoded by ECIAI1_3046.
- D-glucopyranose + ATP => D-glucopyranose 6-phosphate + ADP + H+ in the cytosol. glucokinase, encoded by ECIAI1_2454.
- D-glucopyranose 6-phosphate + NADP+ => 6-phospho D-glucono-1,5-lactone + NADPH + H+ in the cytosol. glucose-6-phosphate dehydrogenase, encoded by ECIAI1_1925.
- 6-phospho D-glucono-1,5-lactone + H2O => H+ + D-gluconate 6-phosphate in the cytosol. 6-phosphogluconolactonase, encoded by (ECIAI1_0735) or (ECIAI1_3898).
- D-ribulose 5-phosphate <=> D-xylulose 5-phosphate in the cytosol. D-ribulose-5-phosphate 3-epimerase, encoded by ECIAI1_3524.
- 2-phospho-D-glycerate <=> 3-phospho-D-glycerate in the cytosol. phosphoglyceromutase 1, encoded by (ECIAI1_0723) or (ECIAI1_3785).

Genes: ECIAI1_4169, ECIAI1_2887, ECIAI1_1631, ECIAI1_0735, ECIAI1_3898, ECIAI1_2503, ECIAI1_1259, ECIAI1_0352, ECIAI1_3757, ECIAI1_2501, ECIAI1_0357, ECIAI1_1482, ECIAI1_1380, ECIAI1_2211, ECIAI1_0394, ECIAI1_2427, ECIAI1_1843, ECIAI1_1411, ECIAI1_1925, ECIAI1_2454, ECIAI1_1728, ECIAI1_1927, ECIAI1_4250, ECIAI1_2372, ECIAI1_2511, ECIAI1_2506, ECIAI1_3046, ECIAI1_3524, ECIAI1_0723, ECIAI1_3785

Subsystem: heterolactic fermentation